SRR9206137.asm1 (Gibbons-Lab/2021_microbiome_course_data): Pyrimidine catabolism
Organism: an organism or community that the file does not name
3 reactions and 3 genes.
The model file names no subsystems; reactions are grouped by the subsystem or pathway that their identifiers have in BiGG, VMH, KEGG or MetaCyc, so a group may be only a fragment of its pathway.

1. Dihydropyrimidinase (dihydrothymine), EC 3.5.2.2
   5,6-Dihydrothymine + H2O → 3-Ureidoisobutyrate + H+  (cytosol)
   Genes: k141_57_4

2. Dihydrouracil dehydrogenase (NADP), EC 1.3.1.2
   5,6-dihydrouracil + Nicotinamide adenine dinucleotide phosphate ⇌ H+ + Nicotinamide adenine dinucleotide phosphate - reduced + Uracil  (cytosol)
   Genes: k141_13_28 or (k141_13_28 and k141_150_35)

3. Dihydrothymin dehydrogenase (NADP), EC 1.3.1.2
   5,6-Dihydrothymine + Nicotinamide adenine dinucleotide phosphate ⇌ H+ + Nicotinamide adenine dinucleotide phosphate - reduced + Thymine  (cytosol)
   Genes: k141_13_28 or (k141_13_28 and k141_150_35)

Genes: k141_57_4, k141_13_28, k141_150_35